Model Exported from COBRA Toolbox (emilpaulitz/PCM): Histidine metabolism
Organism: an organism or community that the file does not name
12 reactions and 21 genes.

- Diphosphate, Pyrophosphate + 1-(5-Phospho-D-ribosyl)-ATP ⇌ Adenosine 5-triphosphate + 6 H+, proton + 5-Phosphoribosyl 1-pyrophosphate in the chloroplast. 1-(5-phospho-D-ribosyl)-ATP:diphosphate phospho-alpha-D-ribosyl-transferase (EC 2.4.2.17), encoded by CFC21_059246 or CFC21_068833.
- Nicotinamide adenine dinucleotide + L-histidinol ⇌ Nicotinamide adenine dinucleotide - reduced + H+, proton + L-histidinal in the chloroplast. L-histidinol:NAD+ oxidoreductase (EC 1.1.1.23), encoded by CFC21_023685 or CFC21_030016 or lcl_CM022215.1_prot_KAF7009074.1_3865 or lcl_CM022215.1_prot_KAF7009076.1_3864 or lcl_CM022216.1_prot_KAF7016397.1_3731.
- alpha-Ketoglutarate, 2-Oxoglutarate + H+, proton + L-Histidinol phosphate ⇌ Glutamate + 3-(Imidazol-4-yl)-2-oxopropyl phosphate in the chloroplast. 5-Amino-2-oxopentanoate:2-oxoglutarate aminotransferase (EC 2.6.1.9), no gene assigned.
- H2O, water + Nicotinamide adenine dinucleotide + L-histidinal → Nicotinamide adenine dinucleotide - reduced + H+, proton + L-Histidine in the chloroplast. L-histidinal:NAD+ oxidoreductase (EC 1.1.1.23), encoded by CFC21_023685 or CFC21_030016 or lcl_CM022215.1_prot_KAF7009074.1_3865 or lcl_CM022215.1_prot_KAF7009076.1_3864 or lcl_CM022216.1_prot_KAF7016397.1_3731.
- S-Adenosylmethionine + L-Histidine → Adenosylhomocysteine + H+, proton + N(pi)-Methyl-L-histidine in the chloroplast. S-adenosyl-L-methionine:L-histidine N-methyltransferase (EC 2.1.1.-), encoded by lcl_CM022223.1_prot_KAF7056709.1_392 or lcl_CM022224.1_prot_KAF7063292.1_427. Imported from aragem model, gpr from Uniprot
- L-Histidine → CO2, carbon dioxide + Histamine in the chloroplast. L-histidine carboxy-lyase (histamine-forming) (EC 4.1.1.22), encoded by Potri.002G069800 or Potri.005G190500. Evidence and GPR from Uniprot or BRENDA
- H2O, water + L-Histidinol phosphate → Orthophosphate + 2 H+, proton + L-histidinol in the chloroplast. L-histidinol-phosphate phosphohydrolase (EC 3.1.3.15), no gene assigned.
- D-erythro-1-(Imidazol-4-yl)glycerol 3-phosphate → H2O, water + 3-(Imidazol-4-yl)-2-oxopropyl phosphate in the chloroplast. D-erythro-1-(Imidazol-4-yl)glycerol 3-phosphate hydro-lyase (EC 4.2.1.19), encoded by CFC21_018952 or CFC21_025402 or CFC21_031708 or lcl_CM022214.1_prot_KAF7003656.1_5678 or lcl_CM022215.1_prot_KAF7011051.1_5922 or lcl_CM022215.1_prot_KAF7011054.1_5923 or lcl_CM022216.1_prot_KAF7018415.1_5807.
- H2O, water + 1-(5-Phospho-D-ribosyl)-ATP → Diphosphate, Pyrophosphate + 3 H+, proton + Phosphoribosyl-AMP in the chloroplast. Phosphoribosyl-ATP pyrophosphohydrolase (EC 3.6.1.31), encoded by CFC21_041103.
- H2O, water + Phosphoribosyl-AMP → 5-(5-Phospho-D-ribosylaminoformimino)-1-(5-phosphoribosyl)-imidazole-4-carboxamide in the chloroplast. 1-(5-phospho-D-ribosyl)-AMP 1,6-hydrolase (EC 3.5.4.19), encoded by CFC21_041103.
- 5-(5-Phospho-D-ribosylaminoformimino)-1-(5-phosphoribosyl)-imidazole-4-carboxamide → N-(5'-Phospho-D-1'-ribulosylformimino)-5-amino-1-(5''-phospho-D-ribosyl)-4-imidazolecarboxamide in the chloroplast. N-(5'-phospho-D-ribosylformimino)-5-amino-1- (5''-phospho-D-ribosyl)-4-imidazolecarboxamide ketol-isomerase; (EC 5.3.1.16), encoded by CFC21_002611 or CFC21_012224.
- Glutamine + N-(5'-Phospho-D-1'-ribulosylformimino)-5-amino-1-(5''-phospho-D-ribosyl)-4-imidazolecarboxamide → Glutamate + 3 H+, proton + D-erythro-1-(Imidazol-4-yl)glycerol 3-phosphate + 5-amino-1-(5-phospho-D-ribosyl)imidazole-4-carboxamide in the chloroplast. 5-[(5-phospho-1-deoxy-D-ribulos-1-ylamino)methylideneamino]-1-(5-phospho-beta-D-ribosyl)imidazole-4-carboxamide D-erythro-1-(imidazol-4-yl)glycerol 3-phosphate-lyase (L-glutamine-hydrolysing; 5-amino-1-(5-phospho-beta-D-ribosyl)imidazole-4-carboxamide-forming) (EC 4.3.2.10), no gene assigned.

Genes: CFC21_059246, CFC21_068833, CFC21_023685, CFC21_030016, lcl_CM022215.1_prot_KAF7009074.1_3865, lcl_CM022215.1_prot_KAF7009076.1_3864, lcl_CM022216.1_prot_KAF7016397.1_3731, CFC21_018952, CFC21_025402, CFC21_031708, lcl_CM022214.1_prot_KAF7003656.1_5678, lcl_CM022215.1_prot_KAF7011051.1_5922, lcl_CM022215.1_prot_KAF7011054.1_5923, lcl_CM022216.1_prot_KAF7018415.1_5807, CFC21_041103, CFC21_002611, CFC21_012224, lcl_CM022223.1_prot_KAF7056709.1_392, lcl_CM022224.1_prot_KAF7063292.1_427, Potri.002G069800, Potri.005G190500